One subsystem of akk_GCF_018847015.1 (Zhangjyfree/fast-mic-manuscript), a genome-scale metabolic model of an organism or community that the file does not name: 10 reactions and 8 genes.

1. (S)-malate:NAD+ oxidoreductase, EC 1.1.1.37
   NAD + L-Malate ⇌ H+ + NADH + Oxaloacetate  (cytosol)
   Genes: NZ_CP072018_1_345
   KEGG R00342; MetaNetX MNXR101439

2. 2-phospho-D-glycerate hydro-lyase (phosphoenolpyruvate-forming), EC 4.2.1.11
   2-Phospho-D-glycerate ⇌ H2O + Phosphoenolpyruvate  (cytosol)
   Genes: NZ_CP072018_1_1612 or NZ_CP072018_1_948
   KEGG R00658; MetaNetX MNXR97932

3. (S)-Malate:CoA ligase (ADP-forming), EC 6.2.1.9
   ATP + CoA + L-Malate → Phosphate + ADP + Malyl-CoA  (cytosol)
   Genes: NZ_CP072018_1_2132 and NZ_CP072018_1_2133
   KEGG R01256; MetaNetX MNXR106887

4. D-Glycerate:NAD+ 2-oxidoreductase, EC 1.1.1.29
   NAD + Glycerate ⇌ H+ + NADH + Hydroxypyruvate  (cytosol)
   KEGG R01388; MetaNetX MNXR100325

5. 2-Phospho-D-glycerate 2,3-phosphomutase, EC 5.4.2.12
   2-Phospho-D-glycerate ⇌ 3-Phosphoglycerate  (cytosol)
   Genes: NZ_CP072018_1_1041 or NZ_CP072018_1_573
   KEGG R01518; MetaNetX MNXR102547

6. 3-phospho-D-glycerate 1,2-phosphomutase, EC 5.4.2.11
   H+ + 1,3-Bisphospho-D-glycerate → DPG  (cytosol)
   Genes: NZ_CP072018_1_1041
   KEGG R01662; MetaNetX MNXR107112

7. 2,3-bisphospho-D-glycerate 2-phosphohydrolase, EC 5.4.2.11
   H2O + DPG → Phosphate + 2 H+ + 3-Phosphoglycerate  (cytosol)
   Genes: NZ_CP072018_1_1041

8. 3-Phospho-D-erythronate hydro-lyase, EC 4.2.1.11
   3-Phospho-D-erythronate ⇌ H2O + Phosphoenol-4-deoxy-3-tetrulosonate  (cytosol)
   Genes: NZ_CP072018_1_1612 or NZ_CP072018_1_948
   KEGG R04206; MetaNetX MNXR108733

9. 5,10-Methylenetetrahydrofolate:glycine hydroxymethyltransferase, EC 2.1.2.1
   H2O + Glycine + 5-10-Methylenetetrahydrofolate ⇌ L-Serine + Tetrahydrofolate  (cytosol)
   Genes: NZ_CP072018_1_113
   KEGG R00945; MetaNetX MNXR100142

10. 5,10-methylenetetrahydromethanopterin:glycine hydroxymethyltransferase, EC 2.1.2.1
   L-Serine + H4MPT → H2O + Glycine + 5,10-Methylenetetrahydromethanopterin  (cytosol)
   Genes: NZ_CP072018_1_113 Closed in the default model.

Subsystem: formaldehyde assimilation I (serine pathway)